Patatin-like phospholipase domain-containing protein 3 (gene PNPLA3, UniProt Q9NST1, HMDBP00232, locus 22q13.31); also called Acylglycerol O-acyltransferase, Adiponutrin, Calcium-independent phospholipase A2-epsilon, iPLA2-epsilon (part 25 of 28)

Organism: Homo sapiens

Associated metabolites:
TG(22:2(13Z,16Z)/22:5(7Z,10Z,13Z,16Z,19Z)/22:6(4Z,7Z,10Z,13Z,16Z,19Z)); TG(22:2(13Z,16Z)/22:5(7Z,10Z,13Z,16Z,19Z)/O-18:0); TG(22:2(13Z,16Z)/22:6(4Z,7Z,10Z,13Z,16Z,19Z)/22:2(13Z,16Z)); TG(22:2(13Z,16Z)/22:6(4Z,7Z,10Z,13Z,16Z,19Z)/22:4(7Z,10Z,13Z,16Z)); TG(22:2(13Z,16Z)/22:6(4Z,7Z,10Z,13Z,16Z,19Z)/22:5(4Z,7Z,10Z,13Z,16Z)); TG(22:2(13Z,16Z)/22:6(4Z,7Z,10Z,13Z,16Z,19Z)/18:3(9Z,12Z,15Z)); TG(22:2(13Z,16Z)/22:6(4Z,7Z,10Z,13Z,16Z,19Z)/18:4(6Z,9Z,12Z,15Z)); TG(22:2(13Z,16Z)/22:6(4Z,7Z,10Z,13Z,16Z,19Z)/20:4(8Z,11Z,14Z,17Z)); TG(22:2(13Z,16Z)/22:6(4Z,7Z,10Z,13Z,16Z,19Z)/20:5(5Z,8Z,11Z,14Z,17Z)); TG(22:2(13Z,16Z)/22:6(4Z,7Z,10Z,13Z,16Z,19Z)/22:5(7Z,10Z,13Z,16Z,19Z)); TG(22:2(13Z,16Z)/22:6(4Z,7Z,10Z,13Z,16Z,19Z)/22:6(4Z,7Z,10Z,13Z,16Z,19Z)); TG(22:2(13Z,16Z)/22:6(4Z,7Z,10Z,13Z,16Z,19Z)/O-18:0); TG(22:2(13Z,16Z)/O-18:0/22:2(13Z,16Z)); TG(22:2(13Z,16Z)/O-18:0/22:4(7Z,10Z,13Z,16Z)); TG(22:2(13Z,16Z)/O-18:0/22:5(4Z,7Z,10Z,13Z,16Z)); TG(22:2(13Z,16Z)/O-18:0/18:3(9Z,12Z,15Z)); TG(22:2(13Z,16Z)/O-18:0/18:4(6Z,9Z,12Z,15Z)); TG(22:2(13Z,16Z)/O-18:0/20:4(8Z,11Z,14Z,17Z)); TG(22:2(13Z,16Z)/O-18:0/20:5(5Z,8Z,11Z,14Z,17Z)); TG(22:2(13Z,16Z)/O-18:0/22:5(7Z,10Z,13Z,16Z,19Z)); TG(22:2(13Z,16Z)/O-18:0/22:6(4Z,7Z,10Z,13Z,16Z,19Z)); TG(22:4(7Z,10Z,13Z,16Z)/14:0/22:4(7Z,10Z,13Z,16Z)); TG(22:4(7Z,10Z,13Z,16Z)/14:0/22:5(4Z,7Z,10Z,13Z,16Z)); TG(22:4(7Z,10Z,13Z,16Z)/14:0/18:3(9Z,12Z,15Z)); TG(22:4(7Z,10Z,13Z,16Z)/14:0/18:4(6Z,9Z,12Z,15Z)); TG(22:4(7Z,10Z,13Z,16Z)/14:0/20:4(8Z,11Z,14Z,17Z)); TG(22:4(7Z,10Z,13Z,16Z)/14:0/20:5(5Z,8Z,11Z,14Z,17Z)); TG(22:4(7Z,10Z,13Z,16Z)/14:0/22:5(7Z,10Z,13Z,16Z,19Z)); TG(22:4(7Z,10Z,13Z,16Z)/14:0/22:6(4Z,7Z,10Z,13Z,16Z,19Z)); TG(22:4(7Z,10Z,13Z,16Z)/14:0/O-18:0); TG(22:4(7Z,10Z,13Z,16Z)/15:0/22:4(7Z,10Z,13Z,16Z)); TG(22:4(7Z,10Z,13Z,16Z)/15:0/22:5(4Z,7Z,10Z,13Z,16Z)); TG(22:4(7Z,10Z,13Z,16Z)/15:0/18:3(9Z,12Z,15Z)); TG(22:4(7Z,10Z,13Z,16Z)/15:0/18:4(6Z,9Z,12Z,15Z)); TG(22:4(7Z,10Z,13Z,16Z)/15:0/20:4(8Z,11Z,14Z,17Z)); TG(22:4(7Z,10Z,13Z,16Z)/15:0/20:5(5Z,8Z,11Z,14Z,17Z)); TG(22:4(7Z,10Z,13Z,16Z)/15:0/22:5(7Z,10Z,13Z,16Z,19Z)); TG(22:4(7Z,10Z,13Z,16Z)/15:0/22:6(4Z,7Z,10Z,13Z,16Z,19Z)); TG(22:4(7Z,10Z,13Z,16Z)/15:0/O-18:0); TG(22:4(7Z,10Z,13Z,16Z)/16:0/22:4(7Z,10Z,13Z,16Z)); TG(22:4(7Z,10Z,13Z,16Z)/16:0/22:5(4Z,7Z,10Z,13Z,16Z)); TG(22:4(7Z,10Z,13Z,16Z)/16:0/18:3(9Z,12Z,15Z)); TG(22:4(7Z,10Z,13Z,16Z)/16:0/18:4(6Z,9Z,12Z,15Z)); TG(22:4(7Z,10Z,13Z,16Z)/16:0/20:4(8Z,11Z,14Z,17Z)); TG(22:4(7Z,10Z,13Z,16Z)/16:0/20:5(5Z,8Z,11Z,14Z,17Z)); TG(22:4(7Z,10Z,13Z,16Z)/16:0/22:5(7Z,10Z,13Z,16Z,19Z)); TG(22:4(7Z,10Z,13Z,16Z)/16:0/22:6(4Z,7Z,10Z,13Z,16Z,19Z)); TG(22:4(7Z,10Z,13Z,16Z)/16:0/O-18:0); TG(22:4(7Z,10Z,13Z,16Z)/18:0/22:4(7Z,10Z,13Z,16Z)); TG(22:4(7Z,10Z,13Z,16Z)/18:0/22:5(4Z,7Z,10Z,13Z,16Z)); TG(22:4(7Z,10Z,13Z,16Z)/18:0/18:3(9Z,12Z,15Z)); TG(22:4(7Z,10Z,13Z,16Z)/18:0/18:4(6Z,9Z,12Z,15Z)); TG(22:4(7Z,10Z,13Z,16Z)/18:0/20:4(8Z,11Z,14Z,17Z)); TG(22:4(7Z,10Z,13Z,16Z)/18:0/20:5(5Z,8Z,11Z,14Z,17Z)); TG(22:4(7Z,10Z,13Z,16Z)/18:0/22:5(7Z,10Z,13Z,16Z,19Z)); TG(22:4(7Z,10Z,13Z,16Z)/18:0/22:6(4Z,7Z,10Z,13Z,16Z,19Z)); TG(22:4(7Z,10Z,13Z,16Z)/18:0/O-18:0); TG(22:4(7Z,10Z,13Z,16Z)/20:0/22:4(7Z,10Z,13Z,16Z)); TG(22:4(7Z,10Z,13Z,16Z)/20:0/22:5(4Z,7Z,10Z,13Z,16Z)); TG(22:4(7Z,10Z,13Z,16Z)/20:0/18:3(9Z,12Z,15Z)); TG(22:4(7Z,10Z,13Z,16Z)/20:0/18:4(6Z,9Z,12Z,15Z)); TG(22:4(7Z,10Z,13Z,16Z)/20:0/20:4(8Z,11Z,14Z,17Z)); TG(22:4(7Z,10Z,13Z,16Z)/20:0/20:5(5Z,8Z,11Z,14Z,17Z)); TG(22:4(7Z,10Z,13Z,16Z)/20:0/22:5(7Z,10Z,13Z,16Z,19Z)); TG(22:4(7Z,10Z,13Z,16Z)/20:0/22:6(4Z,7Z,10Z,13Z,16Z,19Z)); TG(22:4(7Z,10Z,13Z,16Z)/20:0/O-18:0); TG(22:4(7Z,10Z,13Z,16Z)/22:0/22:4(7Z,10Z,13Z,16Z)); TG(22:4(7Z,10Z,13Z,16Z)/22:0/22:5(4Z,7Z,10Z,13Z,16Z)); TG(22:4(7Z,10Z,13Z,16Z)/22:0/18:3(9Z,12Z,15Z)); TG(22:4(7Z,10Z,13Z,16Z)/22:0/18:4(6Z,9Z,12Z,15Z)); TG(22:4(7Z,10Z,13Z,16Z)/22:0/20:4(8Z,11Z,14Z,17Z)); TG(22:4(7Z,10Z,13Z,16Z)/22:0/20:5(5Z,8Z,11Z,14Z,17Z)); TG(22:4(7Z,10Z,13Z,16Z)/22:0/22:5(7Z,10Z,13Z,16Z,19Z)); TG(22:4(7Z,10Z,13Z,16Z)/22:0/22:6(4Z,7Z,10Z,13Z,16Z,19Z)); TG(22:4(7Z,10Z,13Z,16Z)/22:0/O-18:0); TG(22:4(7Z,10Z,13Z,16Z)/24:0/22:4(7Z,10Z,13Z,16Z)); TG(22:4(7Z,10Z,13Z,16Z)/24:0/22:5(4Z,7Z,10Z,13Z,16Z)); TG(22:4(7Z,10Z,13Z,16Z)/24:0/18:3(9Z,12Z,15Z)); TG(22:4(7Z,10Z,13Z,16Z)/24:0/18:4(6Z,9Z,12Z,15Z)); TG(22:4(7Z,10Z,13Z,16Z)/24:0/20:4(8Z,11Z,14Z,17Z)); TG(22:4(7Z,10Z,13Z,16Z)/24:0/20:5(5Z,8Z,11Z,14Z,17Z)); TG(22:4(7Z,10Z,13Z,16Z)/24:0/22:5(7Z,10Z,13Z,16Z,19Z)); TG(22:4(7Z,10Z,13Z,16Z)/24:0/22:6(4Z,7Z,10Z,13Z,16Z,19Z)); TG(22:4(7Z,10Z,13Z,16Z)/24:0/O-18:0); TG(22:4(7Z,10Z,13Z,16Z)/14:1(9Z)/22:4(7Z,10Z,13Z,16Z)); TG(22:4(7Z,10Z,13Z,16Z)/14:1(9Z)/22:5(4Z,7Z,10Z,13Z,16Z)); TG(22:4(7Z,10Z,13Z,16Z)/14:1(9Z)/18:3(9Z,12Z,15Z)); TG(22:4(7Z,10Z,13Z,16Z)/14:1(9Z)/18:4(6Z,9Z,12Z,15Z)); TG(22:4(7Z,10Z,13Z,16Z)/14:1(9Z)/20:4(8Z,11Z,14Z,17Z)); TG(22:4(7Z,10Z,13Z,16Z)/14:1(9Z)/20:5(5Z,8Z,11Z,14Z,17Z)); TG(22:4(7Z,10Z,13Z,16Z)/14:1(9Z)/22:5(7Z,10Z,13Z,16Z,19Z)); TG(22:4(7Z,10Z,13Z,16Z)/14:1(9Z)/22:6(4Z,7Z,10Z,13Z,16Z,19Z)); TG(22:4(7Z,10Z,13Z,16Z)/14:1(9Z)/O-18:0); TG(22:4(7Z,10Z,13Z,16Z)/16:1(9Z)/22:4(7Z,10Z,13Z,16Z)); TG(22:4(7Z,10Z,13Z,16Z)/16:1(9Z)/22:5(4Z,7Z,10Z,13Z,16Z)); TG(22:4(7Z,10Z,13Z,16Z)/16:1(9Z)/18:3(9Z,12Z,15Z)); TG(22:4(7Z,10Z,13Z,16Z)/16:1(9Z)/18:4(6Z,9Z,12Z,15Z)); TG(22:4(7Z,10Z,13Z,16Z)/16:1(9Z)/20:4(8Z,11Z,14Z,17Z)); TG(22:4(7Z,10Z,13Z,16Z)/16:1(9Z)/20:5(5Z,8Z,11Z,14Z,17Z)); TG(22:4(7Z,10Z,13Z,16Z)/16:1(9Z)/22:5(7Z,10Z,13Z,16Z,19Z)); TG(22:4(7Z,10Z,13Z,16Z)/16:1(9Z)/22:6(4Z,7Z,10Z,13Z,16Z,19Z)); TG(22:4(7Z,10Z,13Z,16Z)/16:1(9Z)/O-18:0); TG(22:4(7Z,10Z,13Z,16Z)/18:1(11Z)/22:4(7Z,10Z,13Z,16Z)); TG(22:4(7Z,10Z,13Z,16Z)/18:1(11Z)/22:5(4Z,7Z,10Z,13Z,16Z)); TG(22:4(7Z,10Z,13Z,16Z)/18:1(11Z)/18:3(9Z,12Z,15Z)); TG(22:4(7Z,10Z,13Z,16Z)/18:1(11Z)/18:4(6Z,9Z,12Z,15Z)); TG(22:4(7Z,10Z,13Z,16Z)/18:1(11Z)/20:4(8Z,11Z,14Z,17Z)); TG(22:4(7Z,10Z,13Z,16Z)/18:1(11Z)/20:5(5Z,8Z,11Z,14Z,17Z)); TG(22:4(7Z,10Z,13Z,16Z)/18:1(11Z)/22:5(7Z,10Z,13Z,16Z,19Z)); TG(22:4(7Z,10Z,13Z,16Z)/18:1(11Z)/22:6(4Z,7Z,10Z,13Z,16Z,19Z)); TG(22:4(7Z,10Z,13Z,16Z)/18:1(11Z)/O-18:0); TG(22:4(7Z,10Z,13Z,16Z)/18:1(9Z)/22:4(7Z,10Z,13Z,16Z)); TG(22:4(7Z,10Z,13Z,16Z)/18:1(9Z)/22:5(4Z,7Z,10Z,13Z,16Z)); TG(22:4(7Z,10Z,13Z,16Z)/18:1(9Z)/18:3(9Z,12Z,15Z)); TG(22:4(7Z,10Z,13Z,16Z)/18:1(9Z)/18:4(6Z,9Z,12Z,15Z)); TG(22:4(7Z,10Z,13Z,16Z)/18:1(9Z)/20:4(8Z,11Z,14Z,17Z)); TG(22:4(7Z,10Z,13Z,16Z)/18:1(9Z)/20:5(5Z,8Z,11Z,14Z,17Z)); TG(22:4(7Z,10Z,13Z,16Z)/18:1(9Z)/22:5(7Z,10Z,13Z,16Z,19Z)); TG(22:4(7Z,10Z,13Z,16Z)/18:1(9Z)/22:6(4Z,7Z,10Z,13Z,16Z,19Z)); TG(22:4(7Z,10Z,13Z,16Z)/18:1(9Z)/O-18:0); TG(22:4(7Z,10Z,13Z,16Z)/20:1(11Z)/22:4(7Z,10Z,13Z,16Z)); TG(22:4(7Z,10Z,13Z,16Z)/20:1(11Z)/22:5(4Z,7Z,10Z,13Z,16Z)); TG(22:4(7Z,10Z,13Z,16Z)/20:1(11Z)/18:3(9Z,12Z,15Z)); TG(22:4(7Z,10Z,13Z,16Z)/20:1(11Z)/18:4(6Z,9Z,12Z,15Z)); TG(22:4(7Z,10Z,13Z,16Z)/20:1(11Z)/20:4(8Z,11Z,14Z,17Z)); TG(22:4(7Z,10Z,13Z,16Z)/20:1(11Z)/20:5(5Z,8Z,11Z,14Z,17Z)); TG(22:4(7Z,10Z,13Z,16Z)/20:1(11Z)/22:5(7Z,10Z,13Z,16Z,19Z)); TG(22:4(7Z,10Z,13Z,16Z)/20:1(11Z)/22:6(4Z,7Z,10Z,13Z,16Z,19Z)); TG(22:4(7Z,10Z,13Z,16Z)/20:1(11Z)/O-18:0); TG(22:4(7Z,10Z,13Z,16Z)/20:3(5Z,8Z,11Z)/22:4(7Z,10Z,13Z,16Z)); TG(22:4(7Z,10Z,13Z,16Z)/20:3(5Z,8Z,11Z)/22:5(4Z,7Z,10Z,13Z,16Z)); TG(22:4(7Z,10Z,13Z,16Z)/20:3(5Z,8Z,11Z)/18:3(9Z,12Z,15Z)); TG(22:4(7Z,10Z,13Z,16Z)/20:3(5Z,8Z,11Z)/18:4(6Z,9Z,12Z,15Z)); TG(22:4(7Z,10Z,13Z,16Z)/20:3(5Z,8Z,11Z)/20:4(8Z,11Z,14Z,17Z)); TG(22:4(7Z,10Z,13Z,16Z)/20:3(5Z,8Z,11Z)/20:5(5Z,8Z,11Z,14Z,17Z)); TG(22:4(7Z,10Z,13Z,16Z)/20:3(5Z,8Z,11Z)/22:5(7Z,10Z,13Z,16Z,19Z)); TG(22:4(7Z,10Z,13Z,16Z)/20:3(5Z,8Z,11Z)/22:6(4Z,7Z,10Z,13Z,16Z,19Z)); TG(22:4(7Z,10Z,13Z,16Z)/20:3(5Z,8Z,11Z)/O-18:0); TG(22:4(7Z,10Z,13Z,16Z)/22:1(13Z)/22:4(7Z,10Z,13Z,16Z)); TG(22:4(7Z,10Z,13Z,16Z)/22:1(13Z)/22:5(4Z,7Z,10Z,13Z,16Z)); TG(22:4(7Z,10Z,13Z,16Z)/22:1(13Z)/18:3(9Z,12Z,15Z)); TG(22:4(7Z,10Z,13Z,16Z)/22:1(13Z)/18:4(6Z,9Z,12Z,15Z)); TG(22:4(7Z,10Z,13Z,16Z)/22:1(13Z)/20:4(8Z,11Z,14Z,17Z)); TG(22:4(7Z,10Z,13Z,16Z)/22:1(13Z)/20:5(5Z,8Z,11Z,14Z,17Z)); TG(22:4(7Z,10Z,13Z,16Z)/22:1(13Z)/22:5(7Z,10Z,13Z,16Z,19Z)); TG(22:4(7Z,10Z,13Z,16Z)/22:1(13Z)/22:6(4Z,7Z,10Z,13Z,16Z,19Z)); TG(22:4(7Z,10Z,13Z,16Z)/22:1(13Z)/O-18:0); TG(22:4(7Z,10Z,13Z,16Z)/24:1(15Z)/22:4(7Z,10Z,13Z,16Z)); TG(22:4(7Z,10Z,13Z,16Z)/24:1(15Z)/22:5(4Z,7Z,10Z,13Z,16Z)); TG(22:4(7Z,10Z,13Z,16Z)/24:1(15Z)/18:3(9Z,12Z,15Z)); TG(22:4(7Z,10Z,13Z,16Z)/24:1(15Z)/18:4(6Z,9Z,12Z,15Z)); TG(22:4(7Z,10Z,13Z,16Z)/24:1(15Z)/20:4(8Z,11Z,14Z,17Z)); TG(22:4(7Z,10Z,13Z,16Z)/24:1(15Z)/20:5(5Z,8Z,11Z,14Z,17Z)); TG(22:4(7Z,10Z,13Z,16Z)/24:1(15Z)/22:5(7Z,10Z,13Z,16Z,19Z)); TG(22:4(7Z,10Z,13Z,16Z)/24:1(15Z)/22:6(4Z,7Z,10Z,13Z,16Z,19Z)); TG(22:4(7Z,10Z,13Z,16Z)/24:1(15Z)/O-18:0); TG(22:4(7Z,10Z,13Z,16Z)/18:2(9Z,12Z)/22:4(7Z,10Z,13Z,16Z)); TG(22:4(7Z,10Z,13Z,16Z)/18:2(9Z,12Z)/22:5(4Z,7Z,10Z,13Z,16Z)); TG(22:4(7Z,10Z,13Z,16Z)/18:2(9Z,12Z)/18:3(9Z,12Z,15Z)); TG(22:4(7Z,10Z,13Z,16Z)/18:2(9Z,12Z)/18:4(6Z,9Z,12Z,15Z)); TG(22:4(7Z,10Z,13Z,16Z)/18:2(9Z,12Z)/20:4(8Z,11Z,14Z,17Z)); TG(22:4(7Z,10Z,13Z,16Z)/18:2(9Z,12Z)/20:5(5Z,8Z,11Z,14Z,17Z)); TG(22:4(7Z,10Z,13Z,16Z)/18:2(9Z,12Z)/22:5(7Z,10Z,13Z,16Z,19Z)); TG(22:4(7Z,10Z,13Z,16Z)/18:2(9Z,12Z)/22:6(4Z,7Z,10Z,13Z,16Z,19Z)); TG(22:4(7Z,10Z,13Z,16Z)/18:2(9Z,12Z)/O-18:0); TG(22:4(7Z,10Z,13Z,16Z)/18:3(6Z,9Z,12Z)/22:4(7Z,10Z,13Z,16Z)); TG(22:4(7Z,10Z,13Z,16Z)/18:3(6Z,9Z,12Z)/22:5(4Z,7Z,10Z,13Z,16Z)); TG(22:4(7Z,10Z,13Z,16Z)/18:3(6Z,9Z,12Z)/18:3(9Z,12Z,15Z)); TG(22:4(7Z,10Z,13Z,16Z)/18:3(6Z,9Z,12Z)/18:4(6Z,9Z,12Z,15Z)); TG(22:4(7Z,10Z,13Z,16Z)/18:3(6Z,9Z,12Z)/20:4(8Z,11Z,14Z,17Z)); TG(22:4(7Z,10Z,13Z,16Z)/18:3(6Z,9Z,12Z)/20:5(5Z,8Z,11Z,14Z,17Z)); TG(22:4(7Z,10Z,13Z,16Z)/18:3(6Z,9Z,12Z)/22:5(7Z,10Z,13Z,16Z,19Z)); TG(22:4(7Z,10Z,13Z,16Z)/18:3(6Z,9Z,12Z)/22:6(4Z,7Z,10Z,13Z,16Z,19Z)); TG(22:4(7Z,10Z,13Z,16Z)/18:3(6Z,9Z,12Z)/O-18:0); TG(22:4(7Z,10Z,13Z,16Z)/20:2n6/22:4(7Z,10Z,13Z,16Z)); TG(22:4(7Z,10Z,13Z,16Z)/20:2n6/22:5(4Z,7Z,10Z,13Z,16Z)); TG(22:4(7Z,10Z,13Z,16Z)/20:2n6/18:3(9Z,12Z,15Z)); TG(22:4(7Z,10Z,13Z,16Z)/20:2n6/18:4(6Z,9Z,12Z,15Z)); TG(22:4(7Z,10Z,13Z,16Z)/20:2n6/20:4(8Z,11Z,14Z,17Z)); TG(22:4(7Z,10Z,13Z,16Z)/20:2n6/20:5(5Z,8Z,11Z,14Z,17Z)); TG(22:4(7Z,10Z,13Z,16Z)/20:2n6/22:5(7Z,10Z,13Z,16Z,19Z)); TG(22:4(7Z,10Z,13Z,16Z)/20:2n6/22:6(4Z,7Z,10Z,13Z,16Z,19Z)); TG(22:4(7Z,10Z,13Z,16Z)/20:2n6/O-18:0); TG(22:4(7Z,10Z,13Z,16Z)/20:3n6/22:4(7Z,10Z,13Z,16Z)); TG(22:4(7Z,10Z,13Z,16Z)/20:3n6/22:5(4Z,7Z,10Z,13Z,16Z)); TG(22:4(7Z,10Z,13Z,16Z)/20:3n6/18:3(9Z,12Z,15Z)); TG(22:4(7Z,10Z,13Z,16Z)/20:3n6/18:4(6Z,9Z,12Z,15Z)); TG(22:4(7Z,10Z,13Z,16Z)/20:3n6/20:4(8Z,11Z,14Z,17Z)); TG(22:4(7Z,10Z,13Z,16Z)/20:3n6/20:5(5Z,8Z,11Z,14Z,17Z)); TG(22:4(7Z,10Z,13Z,16Z)/20:3n6/22:5(7Z,10Z,13Z,16Z,19Z)); TG(22:4(7Z,10Z,13Z,16Z)/20:3n6/22:6(4Z,7Z,10Z,13Z,16Z,19Z)); TG(22:4(7Z,10Z,13Z,16Z)/20:3n6/O-18:0); TG(22:4(7Z,10Z,13Z,16Z)/20:4(5Z,8Z,11Z,14Z)/22:4(7Z,10Z,13Z,16Z)); TG(22:4(7Z,10Z,13Z,16Z)/20:4(5Z,8Z,11Z,14Z)/22:5(4Z,7Z,10Z,13Z,16Z)); TG(22:4(7Z,10Z,13Z,16Z)/20:4(5Z,8Z,11Z,14Z)/18:3(9Z,12Z,15Z)); TG(22:4(7Z,10Z,13Z,16Z)/20:4(5Z,8Z,11Z,14Z)/18:4(6Z,9Z,12Z,15Z)); TG(22:4(7Z,10Z,13Z,16Z)/20:4(5Z,8Z,11Z,14Z)/20:4(8Z,11Z,14Z,17Z)); TG(22:4(7Z,10Z,13Z,16Z)/20:4(5Z,8Z,11Z,14Z)/20:5(5Z,8Z,11Z,14Z,17Z)); TG(22:4(7Z,10Z,13Z,16Z)/20:4(5Z,8Z,11Z,14Z)/22:5(7Z,10Z,13Z,16Z,19Z)); TG(22:4(7Z,10Z,13Z,16Z)/20:4(5Z,8Z,11Z,14Z)/22:6(4Z,7Z,10Z,13Z,16Z,19Z)); TG(22:4(7Z,10Z,13Z,16Z)/20:4(5Z,8Z,11Z,14Z)/O-18:0); TG(22:4(7Z,10Z,13Z,16Z)/22:2(13Z,16Z)/22:4(7Z,10Z,13Z,16Z)); TG(22:4(7Z,10Z,13Z,16Z)/22:2(13Z,16Z)/22:5(4Z,7Z,10Z,13Z,16Z)); TG(22:4(7Z,10Z,13Z,16Z)/22:2(13Z,16Z)/18:3(9Z,12Z,15Z)); TG(22:4(7Z,10Z,13Z,16Z)/22:2(13Z,16Z)/18:4(6Z,9Z,12Z,15Z)); TG(22:4(7Z,10Z,13Z,16Z)/22:2(13Z,16Z)/20:4(8Z,11Z,14Z,17Z)); TG(22:4(7Z,10Z,13Z,16Z)/22:2(13Z,16Z)/20:5(5Z,8Z,11Z,14Z,17Z)); TG(22:4(7Z,10Z,13Z,16Z)/22:2(13Z,16Z)/22:5(7Z,10Z,13Z,16Z,19Z)); TG(22:4(7Z,10Z,13Z,16Z)/22:2(13Z,16Z)/22:6(4Z,7Z,10Z,13Z,16Z,19Z)); TG(22:4(7Z,10Z,13Z,16Z)/22:2(13Z,16Z)/O-18:0); TG(22:4(7Z,10Z,13Z,16Z)/22:4(7Z,10Z,13Z,16Z)/22:4(7Z,10Z,13Z,16Z)); TG(22:4(7Z,10Z,13Z,16Z)/22:4(7Z,10Z,13Z,16Z)/22:5(4Z,7Z,10Z,13Z,16Z)); TG(22:4(7Z,10Z,13Z,16Z)/22:4(7Z,10Z,13Z,16Z)/18:3(9Z,12Z,15Z)); TG(22:4(7Z,10Z,13Z,16Z)/22:4(7Z,10Z,13Z,16Z)/18:4(6Z,9Z,12Z,15Z)); TG(22:4(7Z,10Z,13Z,16Z)/22:4(7Z,10Z,13Z,16Z)/20:4(8Z,11Z,14Z,17Z)); TG(22:4(7Z,10Z,13Z,16Z)/22:4(7Z,10Z,13Z,16Z)/20:5(5Z,8Z,11Z,14Z,17Z)); TG(22:4(7Z,10Z,13Z,16Z)/22:4(7Z,10Z,13Z,16Z)/22:5(7Z,10Z,13Z,16Z,19Z)); TG(22:4(7Z,10Z,13Z,16Z)/22:4(7Z,10Z,13Z,16Z)/22:6(4Z,7Z,10Z,13Z,16Z,19Z)); TG(22:4(7Z,10Z,13Z,16Z)/22:4(7Z,10Z,13Z,16Z)/O-18:0); TG(22:4(7Z,10Z,13Z,16Z)/22:5(4Z,7Z,10Z,13Z,16Z)/22:4(7Z,10Z,13Z,16Z)); TG(22:4(7Z,10Z,13Z,16Z)/22:5(4Z,7Z,10Z,13Z,16Z)/22:5(4Z,7Z,10Z,13Z,16Z)); TG(22:4(7Z,10Z,13Z,16Z)/22:5(4Z,7Z,10Z,13Z,16Z)/18:3(9Z,12Z,15Z)); TG(22:4(7Z,10Z,13Z,16Z)/22:5(4Z,7Z,10Z,13Z,16Z)/18:4(6Z,9Z,12Z,15Z)); TG(22:4(7Z,10Z,13Z,16Z)/22:5(4Z,7Z,10Z,13Z,16Z)/20:4(8Z,11Z,14Z,17Z)); TG(22:4(7Z,10Z,13Z,16Z)/22:5(4Z,7Z,10Z,13Z,16Z)/20:5(5Z,8Z,11Z,14Z,17Z)); TG(22:4(7Z,10Z,13Z,16Z)/22:5(4Z,7Z,10Z,13Z,16Z)/22:5(7Z,10Z,13Z,16Z,19Z)); TG(22:4(7Z,10Z,13Z,16Z)/22:5(4Z,7Z,10Z,13Z,16Z)/22:6(4Z,7Z,10Z,13Z,16Z,19Z)); TG(22:4(7Z,10Z,13Z,16Z)/22:5(4Z,7Z,10Z,13Z,16Z)/O-18:0); TG(22:4(7Z,10Z,13Z,16Z)/18:3(9Z,12Z,15Z)/22:4(7Z,10Z,13Z,16Z)); TG(22:4(7Z,10Z,13Z,16Z)/18:3(9Z,12Z,15Z)/22:5(4Z,7Z,10Z,13Z,16Z)); TG(22:4(7Z,10Z,13Z,16Z)/18:3(9Z,12Z,15Z)/18:3(9Z,12Z,15Z)); TG(22:4(7Z,10Z,13Z,16Z)/18:3(9Z,12Z,15Z)/18:4(6Z,9Z,12Z,15Z)); TG(22:4(7Z,10Z,13Z,16Z)/18:3(9Z,12Z,15Z)/20:4(8Z,11Z,14Z,17Z)); TG(22:4(7Z,10Z,13Z,16Z)/18:3(9Z,12Z,15Z)/20:5(5Z,8Z,11Z,14Z,17Z)); TG(22:4(7Z,10Z,13Z,16Z)/18:3(9Z,12Z,15Z)/22:5(7Z,10Z,13Z,16Z,19Z)); TG(22:4(7Z,10Z,13Z,16Z)/18:3(9Z,12Z,15Z)/22:6(4Z,7Z,10Z,13Z,16Z,19Z)); TG(22:4(7Z,10Z,13Z,16Z)/18:3(9Z,12Z,15Z)/O-18:0); TG(22:4(7Z,10Z,13Z,16Z)/18:4(6Z,9Z,12Z,15Z)/22:4(7Z,10Z,13Z,16Z)); TG(22:4(7Z,10Z,13Z,16Z)/18:4(6Z,9Z,12Z,15Z)/22:5(4Z,7Z,10Z,13Z,16Z)); TG(22:4(7Z,10Z,13Z,16Z)/18:4(6Z,9Z,12Z,15Z)/18:3(9Z,12Z,15Z)); TG(22:4(7Z,10Z,13Z,16Z)/18:4(6Z,9Z,12Z,15Z)/18:4(6Z,9Z,12Z,15Z)); TG(22:4(7Z,10Z,13Z,16Z)/18:4(6Z,9Z,12Z,15Z)/20:4(8Z,11Z,14Z,17Z)); TG(22:4(7Z,10Z,13Z,16Z)/18:4(6Z,9Z,12Z,15Z)/20:5(5Z,8Z,11Z,14Z,17Z)); TG(22:4(7Z,10Z,13Z,16Z)/18:4(6Z,9Z,12Z,15Z)/22:5(7Z,10Z,13Z,16Z,19Z)); TG(22:4(7Z,10Z,13Z,16Z)/18:4(6Z,9Z,12Z,15Z)/22:6(4Z,7Z,10Z,13Z,16Z,19Z)); TG(22:4(7Z,10Z,13Z,16Z)/18:4(6Z,9Z,12Z,15Z)/O-18:0); TG(22:4(7Z,10Z,13Z,16Z)/20:4(8Z,11Z,14Z,17Z)/22:4(7Z,10Z,13Z,16Z)); TG(22:4(7Z,10Z,13Z,16Z)/20:4(8Z,11Z,14Z,17Z)/22:5(4Z,7Z,10Z,13Z,16Z)); TG(22:4(7Z,10Z,13Z,16Z)/20:4(8Z,11Z,14Z,17Z)/18:3(9Z,12Z,15Z)); TG(22:4(7Z,10Z,13Z,16Z)/20:4(8Z,11Z,14Z,17Z)/18:4(6Z,9Z,12Z,15Z)); TG(22:4(7Z,10Z,13Z,16Z)/20:4(8Z,11Z,14Z,17Z)/20:4(8Z,11Z,14Z,17Z)); TG(22:4(7Z,10Z,13Z,16Z)/20:4(8Z,11Z,14Z,17Z)/20:5(5Z,8Z,11Z,14Z,17Z)); TG(22:4(7Z,10Z,13Z,16Z)/20:4(8Z,11Z,14Z,17Z)/22:5(7Z,10Z,13Z,16Z,19Z)); TG(22:4(7Z,10Z,13Z,16Z)/20:4(8Z,11Z,14Z,17Z)/22:6(4Z,7Z,10Z,13Z,16Z,19Z)); TG(22:4(7Z,10Z,13Z,16Z)/20:4(8Z,11Z,14Z,17Z)/O-18:0); TG(22:4(7Z,10Z,13Z,16Z)/20:5(5Z,8Z,11Z,14Z,17Z)/22:4(7Z,10Z,13Z,16Z)); TG(22:4(7Z,10Z,13Z,16Z)/20:5(5Z,8Z,11Z,14Z,17Z)/22:5(4Z,7Z,10Z,13Z,16Z)); TG(22:4(7Z,10Z,13Z,16Z)/20:5(5Z,8Z,11Z,14Z,17Z)/18:3(9Z,12Z,15Z)); TG(22:4(7Z,10Z,13Z,16Z)/20:5(5Z,8Z,11Z,14Z,17Z)/18:4(6Z,9Z,12Z,15Z)); TG(22:4(7Z,10Z,13Z,16Z)/20:5(5Z,8Z,11Z,14Z,17Z)/20:4(8Z,11Z,14Z,17Z)); TG(22:4(7Z,10Z,13Z,16Z)/20:5(5Z,8Z,11Z,14Z,17Z)/20:5(5Z,8Z,11Z,14Z,17Z)); TG(22:4(7Z,10Z,13Z,16Z)/20:5(5Z,8Z,11Z,14Z,17Z)/22:5(7Z,10Z,13Z,16Z,19Z)); TG(22:4(7Z,10Z,13Z,16Z)/20:5(5Z,8Z,11Z,14Z,17Z)/22:6(4Z,7Z,10Z,13Z,16Z,19Z)); TG(22:4(7Z,10Z,13Z,16Z)/20:5(5Z,8Z,11Z,14Z,17Z)/O-18:0); TG(22:4(7Z,10Z,13Z,16Z)/22:5(7Z,10Z,13Z,16Z,19Z)/22:4(7Z,10Z,13Z,16Z)); TG(22:4(7Z,10Z,13Z,16Z)/22:5(7Z,10Z,13Z,16Z,19Z)/22:5(4Z,7Z,10Z,13Z,16Z)); TG(22:4(7Z,10Z,13Z,16Z)/22:5(7Z,10Z,13Z,16Z,19Z)/18:3(9Z,12Z,15Z)); TG(22:4(7Z,10Z,13Z,16Z)/22:5(7Z,10Z,13Z,16Z,19Z)/18:4(6Z,9Z,12Z,15Z)); TG(22:4(7Z,10Z,13Z,16Z)/22:5(7Z,10Z,13Z,16Z,19Z)/20:4(8Z,11Z,14Z,17Z)); TG(22:4(7Z,10Z,13Z,16Z)/22:5(7Z,10Z,13Z,16Z,19Z)/20:5(5Z,8Z,11Z,14Z,17Z)); TG(22:4(7Z,10Z,13Z,16Z)/22:5(7Z,10Z,13Z,16Z,19Z)/22:5(7Z,10Z,13Z,16Z,19Z)); TG(22:4(7Z,10Z,13Z,16Z)/22:5(7Z,10Z,13Z,16Z,19Z)/22:6(4Z,7Z,10Z,13Z,16Z,19Z)); TG(22:4(7Z,10Z,13Z,16Z)/22:5(7Z,10Z,13Z,16Z,19Z)/O-18:0); TG(22:4(7Z,10Z,13Z,16Z)/22:6(4Z,7Z,10Z,13Z,16Z,19Z)/22:4(7Z,10Z,13Z,16Z)); TG(22:4(7Z,10Z,13Z,16Z)/22:6(4Z,7Z,10Z,13Z,16Z,19Z)/22:5(4Z,7Z,10Z,13Z,16Z)); TG(22:4(7Z,10Z,13Z,16Z)/22:6(4Z,7Z,10Z,13Z,16Z,19Z)/18:3(9Z,12Z,15Z)); TG(22:4(7Z,10Z,13Z,16Z)/22:6(4Z,7Z,10Z,13Z,16Z,19Z)/18:4(6Z,9Z,12Z,15Z)); TG(22:4(7Z,10Z,13Z,16Z)/22:6(4Z,7Z,10Z,13Z,16Z,19Z)/20:4(8Z,11Z,14Z,17Z)); TG(22:4(7Z,10Z,13Z,16Z)/22:6(4Z,7Z,10Z,13Z,16Z,19Z)/20:5(5Z,8Z,11Z,14Z,17Z)); TG(22:4(7Z,10Z,13Z,16Z)/22:6(4Z,7Z,10Z,13Z,16Z,19Z)/22:5(7Z,10Z,13Z,16Z,19Z)); TG(22:4(7Z,10Z,13Z,16Z)/22:6(4Z,7Z,10Z,13Z,16Z,19Z)/22:6(4Z,7Z,10Z,13Z,16Z,19Z)); TG(22:4(7Z,10Z,13Z,16Z)/22:6(4Z,7Z,10Z,13Z,16Z,19Z)/O-18:0); TG(22:4(7Z,10Z,13Z,16Z)/O-18:0/22:4(7Z,10Z,13Z,16Z)); TG(22:4(7Z,10Z,13Z,16Z)/O-18:0/22:5(4Z,7Z,10Z,13Z,16Z)); TG(22:4(7Z,10Z,13Z,16Z)/O-18:0/18:3(9Z,12Z,15Z)); TG(22:4(7Z,10Z,13Z,16Z)/O-18:0/18:4(6Z,9Z,12Z,15Z)); TG(22:4(7Z,10Z,13Z,16Z)/O-18:0/20:4(8Z,11Z,14Z,17Z)); TG(22:4(7Z,10Z,13Z,16Z)/O-18:0/20:5(5Z,8Z,11Z,14Z,17Z)); TG(22:4(7Z,10Z,13Z,16Z)/O-18:0/22:5(7Z,10Z,13Z,16Z,19Z)); TG(22:4(7Z,10Z,13Z,16Z)/O-18:0/22:6(4Z,7Z,10Z,13Z,16Z,19Z)); TG(22:5(4Z,7Z,10Z,13Z,16Z)/14:0/22:5(4Z,7Z,10Z,13Z,16Z)); TG(22:5(4Z,7Z,10Z,13Z,16Z)/14:0/18:3(9Z,12Z,15Z)); TG(22:5(4Z,7Z,10Z,13Z,16Z)/14:0/18:4(6Z,9Z,12Z,15Z)); TG(22:5(4Z,7Z,10Z,13Z,16Z)/14:0/20:4(8Z,11Z,14Z,17Z)); TG(22:5(4Z,7Z,10Z,13Z,16Z)/14:0/20:5(5Z,8Z,11Z,14Z,17Z)); TG(22:5(4Z,7Z,10Z,13Z,16Z)/14:0/22:5(7Z,10Z,13Z,16Z,19Z)); TG(22:5(4Z,7Z,10Z,13Z,16Z)/14:0/22:6(4Z,7Z,10Z,13Z,16Z,19Z)); TG(22:5(4Z,7Z,10Z,13Z,16Z)/14:0/O-18:0); TG(22:5(4Z,7Z,10Z,13Z,16Z)/15:0/22:5(4Z,7Z,10Z,13Z,16Z)); TG(22:5(4Z,7Z,10Z,13Z,16Z)/15:0/18:3(9Z,12Z,15Z)); TG(22:5(4Z,7Z,10Z,13Z,16Z)/15:0/18:4(6Z,9Z,12Z,15Z)); TG(22:5(4Z,7Z,10Z,13Z,16Z)/15:0/20:4(8Z,11Z,14Z,17Z)); TG(22:5(4Z,7Z,10Z,13Z,16Z)/15:0/20:5(5Z,8Z,11Z,14Z,17Z)); TG(22:5(4Z,7Z,10Z,13Z,16Z)/15:0/22:5(7Z,10Z,13Z,16Z,19Z)); TG(22:5(4Z,7Z,10Z,13Z,16Z)/15:0/22:6(4Z,7Z,10Z,13Z,16Z,19Z)); TG(22:5(4Z,7Z,10Z,13Z,16Z)/15:0/O-18:0); TG(22:5(4Z,7Z,10Z,13Z,16Z)/16:0/22:5(4Z,7Z,10Z,13Z,16Z)); TG(22:5(4Z,7Z,10Z,13Z,16Z)/16:0/18:3(9Z,12Z,15Z)); TG(22:5(4Z,7Z,10Z,13Z,16Z)/16:0/18:4(6Z,9Z,12Z,15Z)); TG(22:5(4Z,7Z,10Z,13Z,16Z)/16:0/20:4(8Z,11Z,14Z,17Z)); TG(22:5(4Z,7Z,10Z,13Z,16Z)/16:0/20:5(5Z,8Z,11Z,14Z,17Z)); TG(22:5(4Z,7Z,10Z,13Z,16Z)/16:0/22:5(7Z,10Z,13Z,16Z,19Z)); TG(22:5(4Z,7Z,10Z,13Z,16Z)/16:0/22:6(4Z,7Z,10Z,13Z,16Z,19Z)); TG(22:5(4Z,7Z,10Z,13Z,16Z)/16:0/O-18:0); TG(22:5(4Z,7Z,10Z,13Z,16Z)/18:0/22:5(4Z,7Z,10Z,13Z,16Z)); TG(22:5(4Z,7Z,10Z,13Z,16Z)/18:0/18:3(9Z,12Z,15Z)); TG(22:5(4Z,7Z,10Z,13Z,16Z)/18:0/18:4(6Z,9Z,12Z,15Z)); TG(22:5(4Z,7Z,10Z,13Z,16Z)/18:0/20:4(8Z,11Z,14Z,17Z)); TG(22:5(4Z,7Z,10Z,13Z,16Z)/18:0/20:5(5Z,8Z,11Z,14Z,17Z)); TG(22:5(4Z,7Z,10Z,13Z,16Z)/18:0/22:5(7Z,10Z,13Z,16Z,19Z)); TG(22:5(4Z,7Z,10Z,13Z,16Z)/18:0/22:6(4Z,7Z,10Z,13Z,16Z,19Z)); TG(22:5(4Z,7Z,10Z,13Z,16Z)/18:0/O-18:0); TG(22:5(4Z,7Z,10Z,13Z,16Z)/20:0/22:5(4Z,7Z,10Z,13Z,16Z)); TG(22:5(4Z,7Z,10Z,13Z,16Z)/20:0/18:3(9Z,12Z,15Z)); TG(22:5(4Z,7Z,10Z,13Z,16Z)/20:0/18:4(6Z,9Z,12Z,15Z)); TG(22:5(4Z,7Z,10Z,13Z,16Z)/20:0/20:4(8Z,11Z,14Z,17Z)); TG(22:5(4Z,7Z,10Z,13Z,16Z)/20:0/20:5(5Z,8Z,11Z,14Z,17Z)); TG(22:5(4Z,7Z,10Z,13Z,16Z)/20:0/22:5(7Z,10Z,13Z,16Z,19Z)); TG(22:5(4Z,7Z,10Z,13Z,16Z)/20:0/22:6(4Z,7Z,10Z,13Z,16Z,19Z)); TG(22:5(4Z,7Z,10Z,13Z,16Z)/20:0/O-18:0); TG(22:5(4Z,7Z,10Z,13Z,16Z)/22:0/22:5(4Z,7Z,10Z,13Z,16Z)); TG(22:5(4Z,7Z,10Z,13Z,16Z)/22:0/18:3(9Z,12Z,15Z)); TG(22:5(4Z,7Z,10Z,13Z,16Z)/22:0/18:4(6Z,9Z,12Z,15Z)); TG(22:5(4Z,7Z,10Z,13Z,16Z)/22:0/20:4(8Z,11Z,14Z,17Z)); TG(22:5(4Z,7Z,10Z,13Z,16Z)/22:0/20:5(5Z,8Z,11Z,14Z,17Z)); TG(22:5(4Z,7Z,10Z,13Z,16Z)/22:0/22:5(7Z,10Z,13Z,16Z,19Z)); TG(22:5(4Z,7Z,10Z,13Z,16Z)/22:0/22:6(4Z,7Z,10Z,13Z,16Z,19Z)); TG(22:5(4Z,7Z,10Z,13Z,16Z)/22:0/O-18:0); TG(22:5(4Z,7Z,10Z,13Z,16Z)/24:0/22:5(4Z,7Z,10Z,13Z,16Z)); TG(22:5(4Z,7Z,10Z,13Z,16Z)/24:0/18:3(9Z,12Z,15Z)); TG(22:5(4Z,7Z,10Z,13Z,16Z)/24:0/18:4(6Z,9Z,12Z,15Z)); TG(22:5(4Z,7Z,10Z,13Z,16Z)/24:0/20:4(8Z,11Z,14Z,17Z)); TG(22:5(4Z,7Z,10Z,13Z,16Z)/24:0/20:5(5Z,8Z,11Z,14Z,17Z)); TG(22:5(4Z,7Z,10Z,13Z,16Z)/24:0/22:5(7Z,10Z,13Z,16Z,19Z)); TG(22:5(4Z,7Z,10Z,13Z,16Z)/24:0/22:6(4Z,7Z,10Z,13Z,16Z,19Z)); TG(22:5(4Z,7Z,10Z,13Z,16Z)/24:0/O-18:0); TG(22:5(4Z,7Z,10Z,13Z,16Z)/14:1(9Z)/22:5(4Z,7Z,10Z,13Z,16Z)); TG(22:5(4Z,7Z,10Z,13Z,16Z)/14:1(9Z)/18:3(9Z,12Z,15Z)); TG(22:5(4Z,7Z,10Z,13Z,16Z)/14:1(9Z)/18:4(6Z,9Z,12Z,15Z)); TG(22:5(4Z,7Z,10Z,13Z,16Z)/14:1(9Z)/20:4(8Z,11Z,14Z,17Z)); TG(22:5(4Z,7Z,10Z,13Z,16Z)/14:1(9Z)/20:5(5Z,8Z,11Z,14Z,17Z)); TG(22:5(4Z,7Z,10Z,13Z,16Z)/14:1(9Z)/22:5(7Z,10Z,13Z,16Z,19Z)); TG(22:5(4Z,7Z,10Z,13Z,16Z)/14:1(9Z)/22:6(4Z,7Z,10Z,13Z,16Z,19Z)); TG(22:5(4Z,7Z,10Z,13Z,16Z)/14:1(9Z)/O-18:0); TG(22:5(4Z,7Z,10Z,13Z,16Z)/16:1(9Z)/22:5(4Z,7Z,10Z,13Z,16Z)); TG(22:5(4Z,7Z,10Z,13Z,16Z)/16:1(9Z)/18:3(9Z,12Z,15Z)); TG(22:5(4Z,7Z,10Z,13Z,16Z)/16:1(9Z)/18:4(6Z,9Z,12Z,15Z)); TG(22:5(4Z,7Z,10Z,13Z,16Z)/16:1(9Z)/20:4(8Z,11Z,14Z,17Z)); TG(22:5(4Z,7Z,10Z,13Z,16Z)/16:1(9Z)/20:5(5Z,8Z,11Z,14Z,17Z)); TG(22:5(4Z,7Z,10Z,13Z,16Z)/16:1(9Z)/22:5(7Z,10Z,13Z,16Z,19Z)); TG(22:5(4Z,7Z,10Z,13Z,16Z)/16:1(9Z)/22:6(4Z,7Z,10Z,13Z,16Z,19Z)); TG(22:5(4Z,7Z,10Z,13Z,16Z)/16:1(9Z)/O-18:0); TG(22:5(4Z,7Z,10Z,13Z,16Z)/18:1(11Z)/22:5(4Z,7Z,10Z,13Z,16Z)); TG(22:5(4Z,7Z,10Z,13Z,16Z)/18:1(11Z)/18:3(9Z,12Z,15Z)); TG(22:5(4Z,7Z,10Z,13Z,16Z)/18:1(11Z)/18:4(6Z,9Z,12Z,15Z)); TG(22:5(4Z,7Z,10Z,13Z,16Z)/18:1(11Z)/20:4(8Z,11Z,14Z,17Z)); TG(22:5(4Z,7Z,10Z,13Z,16Z)/18:1(11Z)/20:5(5Z,8Z,11Z,14Z,17Z)); TG(22:5(4Z,7Z,10Z,13Z,16Z)/18:1(11Z)/22:5(7Z,10Z,13Z,16Z,19Z)); TG(22:5(4Z,7Z,10Z,13Z,16Z)/18:1(11Z)/22:6(4Z,7Z,10Z,13Z,16Z,19Z)); TG(22:5(4Z,7Z,10Z,13Z,16Z)/18:1(11Z)/O-18:0); TG(22:5(4Z,7Z,10Z,13Z,16Z)/18:1(9Z)/22:5(4Z,7Z,10Z,13Z,16Z)); TG(22:5(4Z,7Z,10Z,13Z,16Z)/18:1(9Z)/18:3(9Z,12Z,15Z)); TG(22:5(4Z,7Z,10Z,13Z,16Z)/18:1(9Z)/18:4(6Z,9Z,12Z,15Z)); TG(22:5(4Z,7Z,10Z,13Z,16Z)/18:1(9Z)/20:4(8Z,11Z,14Z,17Z)); TG(22:5(4Z,7Z,10Z,13Z,16Z)/18:1(9Z)/20:5(5Z,8Z,11Z,14Z,17Z)); TG(22:5(4Z,7Z,10Z,13Z,16Z)/18:1(9Z)/22:5(7Z,10Z,13Z,16Z,19Z)); TG(22:5(4Z,7Z,10Z,13Z,16Z)/18:1(9Z)/22:6(4Z,7Z,10Z,13Z,16Z,19Z)); TG(22:5(4Z,7Z,10Z,13Z,16Z)/18:1(9Z)/O-18:0); TG(22:5(4Z,7Z,10Z,13Z,16Z)/20:1(11Z)/22:5(4Z,7Z,10Z,13Z,16Z)); TG(22:5(4Z,7Z,10Z,13Z,16Z)/20:1(11Z)/18:3(9Z,12Z,15Z)); TG(22:5(4Z,7Z,10Z,13Z,16Z)/20:1(11Z)/18:4(6Z,9Z,12Z,15Z)); TG(22:5(4Z,7Z,10Z,13Z,16Z)/20:1(11Z)/20:4(8Z,11Z,14Z,17Z)); TG(22:5(4Z,7Z,10Z,13Z,16Z)/20:1(11Z)/20:5(5Z,8Z,11Z,14Z,17Z)); TG(22:5(4Z,7Z,10Z,13Z,16Z)/20:1(11Z)/22:5(7Z,10Z,13Z,16Z,19Z)); TG(22:5(4Z,7Z,10Z,13Z,16Z)/20:1(11Z)/22:6(4Z,7Z,10Z,13Z,16Z,19Z)); TG(22:5(4Z,7Z,10Z,13Z,16Z)/20:1(11Z)/O-18:0); TG(22:5(4Z,7Z,10Z,13Z,16Z)/20:3(5Z,8Z,11Z)/22:5(4Z,7Z,10Z,13Z,16Z)); TG(22:5(4Z,7Z,10Z,13Z,16Z)/20:3(5Z,8Z,11Z)/18:3(9Z,12Z,15Z)); TG(22:5(4Z,7Z,10Z,13Z,16Z)/20:3(5Z,8Z,11Z)/18:4(6Z,9Z,12Z,15Z)); TG(22:5(4Z,7Z,10Z,13Z,16Z)/20:3(5Z,8Z,11Z)/20:4(8Z,11Z,14Z,17Z)); TG(22:5(4Z,7Z,10Z,13Z,16Z)/20:3(5Z,8Z,11Z)/20:5(5Z,8Z,11Z,14Z,17Z)); TG(22:5(4Z,7Z,10Z,13Z,16Z)/20:3(5Z,8Z,11Z)/22:5(7Z,10Z,13Z,16Z,19Z)); TG(22:5(4Z,7Z,10Z,13Z,16Z)/20:3(5Z,8Z,11Z)/22:6(4Z,7Z,10Z,13Z,16Z,19Z)); TG(22:5(4Z,7Z,10Z,13Z,16Z)/20:3(5Z,8Z,11Z)/O-18:0); TG(22:5(4Z,7Z,10Z,13Z,16Z)/22:1(13Z)/22:5(4Z,7Z,10Z,13Z,16Z)); TG(22:5(4Z,7Z,10Z,13Z,16Z)/22:1(13Z)/18:3(9Z,12Z,15Z)); TG(22:5(4Z,7Z,10Z,13Z,16Z)/22:1(13Z)/18:4(6Z,9Z,12Z,15Z)); TG(22:5(4Z,7Z,10Z,13Z,16Z)/22:1(13Z)/20:4(8Z,11Z,14Z,17Z)); TG(22:5(4Z,7Z,10Z,13Z,16Z)/22:1(13Z)/20:5(5Z,8Z,11Z,14Z,17Z)); TG(22:5(4Z,7Z,10Z,13Z,16Z)/22:1(13Z)/22:5(7Z,10Z,13Z,16Z,19Z))